Cardiolipin Biosynthesis CL(i-15:0/i-16:0/i-24:0/25:0) (PW604653)

Organism: Bos taurus
Category: Metabolic
Propagated by homology from PW466451

Description
Cardiolipin (CL) is an important component of the inner mitochondrial membrane where it constitutes about 20% of the total lipid composition. It is essential for the optimal function of numerous enzymes that are involved in mitochondrial energy metabolism (Wikipedia). Cardiolipin biosynthesis occurs mainly in the mitochondria, but there also exists an alternative synthesis route for CDP-diacylglycerol that takes place in the endoplasmic reticulum. This second route may supplement this pathway. All membrane-localized enzymes are coloured dark green in the image. First, dihydroxyacetone phosphate (or glycerone phosphate) from glycolysis is used by the cytosolic enzyme glycerol-3-phosphate dehydrogenase [NAD(+)] to synthesize sn-glycerol 3-phosphate. Second, the mitochondrial outer membrane enzyme glycerol-3-phosphate acyltransferase esterifies an acyl-group to the sn-1 position of sn-glycerol 3-phosphate to form 1-acyl-sn-glycerol 3-phosphate (lysophosphatidic acid or LPA). Third, the enzyme 1-acyl-sn-glycerol-3-phosphate acyltransferase converts LPA into phosphatidic acid (PA or 1,2-diacyl-sn-glycerol 3-phosphate) by esterifying an acyl-group to the sn-2 position of the glycerol backbone. PA is then transferred to the inner mitochondrial membrane to continue cardiolipin synthesis. Fourth, magnesium-dependent phosphatidate cytidylyltransferase catalyzes the conversion of PA into CDP-diacylglycerol. Fifth, CDP-diacylglycerol--glycerol-3-phosphate 3-phosphatidyltransferase synthesizes phosphatidylglycerophosphate (PGP). Sixth, phosphatidylglycerophosphatase and protein-tyrosine phosphatase dephosphorylates PGP to form phosphatidylglycerol (PG). Last, cardiolipin synthase catalyzes the synthesis of cardiolipin by transferring a phosphatidyl group from a second CDP-diacylglycerol to PG. It requires a divalent metal cation cofactor.

Reactions among these elements
1. Dihydroxyacetone phosphate + NADH => Glycerol 3-phosphate + NAD; enzyme: Glycerol-3-phosphate dehydrogenase [NAD(+)], cytoplasmic (GPD1)
2. Isopentadecanoyl-CoA + Glycerol 3-phosphate => Coenzyme A + LysoPA(i-15:0/0:0); enzyme: Glycerol-3-phosphate acyltransferase

Proteins
Glycerol-3-phosphate dehydrogenase [NAD(+)], cytoplasmic (GPD1, Q5EA88); Glycerol-3-phosphate dehydrogenase [NAD(+)], cytoplasmic (GPD1, Q2HJE6); Phosphatidate cytidylyltransferase 2 (CDS2, A0JNC1); CDP-diacylglycerol--glycerol-3-phosphate 3-phosphatidyltransferase, mitochondrial (PGS1, Q2KJ28); Glycerol-3-phosphate acyltransferase; 1-Acyl-sn-glycerol-3-phosphate acyltransferase epsilon; Phosphatidylglycerophosphatase and protein-tyrosine phosphatase 1; Cardiolipin synthase

Genes in the diagram
GPAM, AGPAT4, PTPMT1, CRLS1

Metabolites
CDP-DG(i-15:0/i-16:0); Coenzyme A; Cytidine monophosphate; Cytidine triphosphate; Dihydroxyacetone phosphate; Glycerol 3-phosphate; Hydrogen Ion; Isohexadecanoyl-CoA; Isopentadecanoyl-CoA; LysoPA(i-15:0/0:0); NAD; NADH; PG(16:0/16:0); Phosphate; Pyrophosphate; Water